One subsystem of GCA_900200035.1 (dienerlab/2026_strain_course), a genome-scale metabolic model of an organism or community that the file does not name: 28 reactions and 20 genes.

1. (S)-malate:NAD+ oxidoreductase, EC 1.1.1.37
   NAD + L-Malate <-> H+ + NADH + Oxaloacetate  (cytosol)
   Genes: FZTC01000045_1_115

2. (S)-malate hydro-lyase (fumarate-forming), EC 4.2.1.2
   L-Malate <-> H2O + Fumarate  (cytosol)
   Genes: FZTC01000009_1_132 or FZTC01000015_1_673 or FZTC01000019_1_569 or FZTC01000019_1_600 or FZTC01000019_1_601

3. fumarate reductase, EC 1.3.5.1
   Fumarate + Menaquinol 8 -> Succinate + Menaquinone 8  (cytosol)
   Genes: FZTC01000010_1_12 and FZTC01000010_1_13 and (FZTC01000010_1_14 or FZTC01000010_1_15 or FZTC01000015_1_664 or FZTC01000022_1_425)

4. Succinate:CoA ligase (ADP-forming), EC 6.2.1.5
   ATP + CoA + Succinate <-> Phosphate + ADP + Succinyl-CoA  (cytosol)
   Genes: (FZTC01000015_1_668 or FZTC01000019_1_574) and (FZTC01000015_1_669 or FZTC01000019_1_575)

5. 2-oxoglutarate synthase, EC 1.2.7.3
   H+ + CO2 + Succinyl-CoA + 2 Reducedferredoxin <-> 2-Oxoglutarate + CoA + 2 Oxidizedferredoxin  (cytosol)

6. pyruvate ferredoxin oxidoreductase, EC 1.2.7.1
   H+ + CO2 + Acetyl-CoA + 2 Reducedferredoxin <-> Pyruvate + CoA + 2 Oxidizedferredoxin  (cytosol)

7. fumarate reductase complex (i.e. FRD, involved in anaerobic respiration, repressed in aerobic respiration), EC 1.3.5.1
   Succinate + Ubiquinone-8 -> Fumarate + Ubiquinol-8  (cytosol)
   Genes: FZTC01000010_1_12 and FZTC01000010_1_13 and (FZTC01000010_1_14 or FZTC01000010_1_15 or FZTC01000015_1_664 or FZTC01000022_1_425)

8. fumarate reductase, EC 1.3.5.1
   Fumarate + 2-Demethylmenaquinol 8 -> Succinate + 2-Demethylmenaquinone 8  (cytosol)
   Genes: FZTC01000010_1_12 and FZTC01000010_1_13 and (FZTC01000010_1_14 or FZTC01000010_1_15 or FZTC01000015_1_664 or FZTC01000022_1_425)

9. Succinic dehydrogenase, EC 1.3.5.1
   Succinate + Ubiquinone-6 -> Fumarate + Ubiquinol-6  (cytosol)
   Genes: FZTC01000010_1_12 and FZTC01000010_1_13 and (FZTC01000010_1_14 or FZTC01000010_1_15 or FZTC01000015_1_664 or FZTC01000022_1_425)

10. fumarate reductase, EC 1.3.5.1
   Fumarate + Menaquinol6 -> Succinate + Menaquinone6  (cytosol)
   Genes: FZTC01000010_1_12 and FZTC01000010_1_13 and (FZTC01000010_1_14 or FZTC01000010_1_15 or FZTC01000015_1_664 or FZTC01000022_1_425)

11. succinate dehydrogenase (menaquinol 7:0 proton), EC 1.3.5.1
   Fumarate [cytosol] + mql7 [extracellular space] <-> Succinate [cytosol] + Menaquinone 7 [extracellular space]
   Genes: FZTC01000010_1_12 and FZTC01000010_1_13 and (FZTC01000010_1_14 or FZTC01000010_1_15 or FZTC01000015_1_664 or FZTC01000022_1_425)

12. succinate dehydrogenase (methylmenaquinol 7: 0proton), EC 1.3.5.1
   Fumarate [cytosol] + methymenaquinol 7 [extracellular space] -> Succinate [cytosol] + methylmenaquinone 7 [extracellular space]
   Genes: FZTC01000010_1_12 and FZTC01000010_1_13 and (FZTC01000010_1_14 or FZTC01000010_1_15 or FZTC01000015_1_664 or FZTC01000022_1_425)

13. citrate hydroxymutase, EC 4.2.1.3
   Citrate <-> Isocitrate  (cytosol)
   Genes: FZTC01000014_1_174 or FZTC01000014_1_276 or FZTC01000017_1_355

14. Isocitrate:NADP+ oxidoreductase (decarboxylating), EC 1.1.1.42
   NADP + Isocitrate -> CO2 + NADPH + 2-Oxoglutarate  (cytosol)
   Genes: FZTC01000017_1_236

15. Isocitrate:NADP+ oxidoreductase (decarboxylating), EC 1.1.1.42
   NADP + Isocitrate <-> H+ + NADPH + Oxalosuccinate  (cytosol)
   Genes: FZTC01000017_1_236

16. oxalosuccinate carboxy-lyase (2-oxoglutarate-forming), EC 1.1.1.42
   H+ + Oxalosuccinate -> CO2 + 2-Oxoglutarate  (cytosol)
   Genes: FZTC01000017_1_236

17. Isocitrate:NADP+ oxidoreductase, EC 1.1.1.42
   NADP + D-threo-Isocitric acid <-> H+ + NADPH + Oxalosuccinate  (cytosol)
   Genes: FZTC01000017_1_236

18. Isocitrate:NADP+ oxidoreductase, EC 1.1.1.42
   NADP + D-erythro-Isocitric acid <-> H+ + NADPH + Oxalosuccinate  (cytosol)
   Genes: FZTC01000017_1_236

19. isocitrate hydro-lyase (cis-aconitate-forming), EC 4.2.1.3
   Isocitrate <-> H2O + cis-Aconitate  (cytosol)
   Genes: FZTC01000014_1_174 or FZTC01000014_1_276 or FZTC01000017_1_355

20. citrate hydro-lyase (cis-aconitate-forming), EC 4.2.1.3
   Citrate <-> H2O + cis-Aconitate  (cytosol)
   Genes: FZTC01000014_1_174 or FZTC01000014_1_276 or FZTC01000017_1_355

21. isocitrate hydro-lyase (cis-aconitate-forming), EC 4.2.1.3
   D-threo-Isocitric acid <-> H2O + cis-Aconitate  (cytosol)
   Genes: FZTC01000014_1_174 or FZTC01000014_1_276 or FZTC01000017_1_355

22. isocitrate hydro-lyase (cis-aconitate-forming), EC 4.2.1.3
   D-erythro-Isocitric acid <-> H2O + cis-Aconitate  (cytosol)
   Genes: FZTC01000014_1_174 or FZTC01000014_1_276 or FZTC01000017_1_355

23. Itaconate:CoA ligase (ADP-forming), EC 6.2.1.5
   H+ + ATP + CoA + Itaconate <-> Phosphate + ADP + Itaconyl-CoA  (cytosol)
   Genes: (FZTC01000015_1_668 or FZTC01000019_1_574) and (FZTC01000015_1_669 or FZTC01000019_1_575)

24. 3-(3,5-Diiodo-4-hydroxyphenyl)lactate:NAD+ oxidoreductase, EC 1.1.1.37
   NAD + 3-(3,5-Diiodo-4-hydroxyphenyl)lactate <-> H+ + NADH + 3,5-Diiodo-4-hydroxyphenylpyruvate  (cytosol)
   Genes: FZTC01000045_1_115

25. citrate hydroxymutase, EC 4.2.1.3
   Citrate <-> D-threo-Isocitric acid  (cytosol)
   Genes: FZTC01000014_1_174 or FZTC01000014_1_276 or FZTC01000017_1_355

26. Isocitrate:NADP+ oxidoreductase (decarboxylating), EC 1.1.1.42
   NADP + D-threo-Isocitric acid -> CO2 + NADPH + 2-Oxoglutarate  (cytosol)
   Genes: FZTC01000017_1_236

27. citrate hydroxymutase, EC 4.2.1.3
   Citrate <-> D-erythro-Isocitric acid  (cytosol)
   Genes: FZTC01000014_1_174 or FZTC01000014_1_276 or FZTC01000017_1_355

28. Isocitrate:NADP+ oxidoreductase (decarboxylating), EC 1.1.1.42
   NADP + D-erythro-Isocitric acid -> CO2 + NADPH + 2-Oxoglutarate  (cytosol)
   Genes: FZTC01000017_1_236

Subsystem: reductive TCA cycle I